GCA_042849935.1 (dienerlab/2026_strain_course): Entner-Doudoroff pathway III (semi-phosphorylative)
Organism: an organism or community that the file does not name
18 reactions and 15 genes.

1. 2-phospho-D-glycerate hydro-lyase (phosphoenolpyruvate-forming) (rxn00459_c0), EC 4.2.1.11
   2-Phospho-D-glycerate <=> H2O + Phosphoenolpyruvate  (cytosol)
   Genes: BAABZL010000001_1_1846
   KEGG R00658; MetaNetX MNXR97932

2. ATP:pyruvate 2-O-phosphotransferase (rxn00148_c0), EC 2.7.1.40
   H+ + ADP + Phosphoenolpyruvate => Pyruvate + ATP  (cytosol)
   Genes: BAABZL010000001_1_1142
   KEGG R00200; MetaNetX MNXR103371

3. 2-dehydro-3-deoxy-D-galactonate-6-phosphate D-glyceraldehyde-3-phosphate-lyase (pyruvate-forming) (rxn00783_c0), EC 4.1.2.55, 4.1.2.14
   2-Dehydro-3-deoxy-D-galactonate 6-phosphate <=> Pyruvate + Glyceraldehyde3-phosphate  (cytosol)
   KEGG R01064; MetaNetX MNXR97220

4. 2-dehydro-3-deoxy-D-gluconate-6-phosphate D-glyceraldehyde-3-phosphate-lyase (rxn03884_c0), EC 4.1.2.55, 4.1.2.14
   2-Keto-3-deoxy-6-phosphogluconate <=> Pyruvate + Glyceraldehyde3-phosphate  (cytosol)
   KEGG R05605; MetaNetX MNXR97897

5. D-4-Hydroxy-2-oxoglutarate glyoxylate-lyase (rxn15044_c0), EC 4.1.1.112
   (2R)-2-hydroxy-4-oxopentanedioate <=> Pyruvate + Glyoxalate  (cytosol)
   Genes: BAABZL010000001_1_3465 or BAABZL010000001_1_5319 or BAABZL010000001_1_619 or BAABZL010000001_1_896 or BAABZL010000001_1_897

6. D-glyceraldehyde 3-phosphate:NADP+ oxidoreductase (rxn00779_c0), EC 1.2.1.9
   H2O + NADP + Glyceraldehyde3-phosphate => 2 H+ + NADPH + 3-Phosphoglycerate  (cytosol)
   Genes: BAABZL010000001_1_3735 or BAABZL010000001_1_5798
   KEGG R01058; MetaNetX MNXR106811

7. 2-Phospho-D-glycerate 2,3-phosphomutase (rxn01106_c0), EC 5.4.2.12
   2-Phospho-D-glycerate <=> 3-Phosphoglycerate  (cytosol)
   Genes: BAABZL010000001_1_3783
   KEGG R01518; MetaNetX MNXR102547

8. GTP:pyruvate 2-O-phosphotransferase (rxn00304_c0), EC 2.7.1.40
   H+ + Phosphoenolpyruvate + GDP => Pyruvate + GTP  (cytosol)
   Genes: BAABZL010000001_1_1142
   KEGG R00430; MetaNetX MNXR100460

9. CTP:pyruvate 2-O-phosphotransferase (rxn00411_c0), EC 2.7.1.40
   H+ + Phosphoenolpyruvate + CDP => Pyruvate + CTP  (cytosol)
   Genes: BAABZL010000001_1_1142
   KEGG R00572; MetaNetX MNXR103373

10. UTP:pyruvate 2-O-phosphotransferase (rxn00460_c0), EC 2.7.1.40
   H+ + UDP + Phosphoenolpyruvate => Pyruvate + UTP  (cytosol)
   Genes: BAABZL010000001_1_1142
   KEGG R00659; MetaNetX MNXR103372

11. ITP:pyruvate 2-O-phosphotransferase (rxn00517_c0), EC 2.7.1.40
   H+ + Phosphoenolpyruvate + IDP => Pyruvate + ITP  (cytosol)
   Genes: BAABZL010000001_1_1142
   KEGG R00724; MetaNetX MNXR103374

12. dATP:pyruvate 2-O-phosphotransferase (rxn00840_c0), EC 2.7.1.40
   H+ + Phosphoenolpyruvate + dADP => Pyruvate + dATP  (cytosol)
   Genes: BAABZL010000001_1_1142
   KEGG R01138; MetaNetX MNXR97145

13. dGTP:pyruvate 2-O-phosphotransferase (rxn01354_c0), EC 2.7.1.40
   H+ + Phosphoenolpyruvate + dGDP => Pyruvate + dGTP  (cytosol)
   Genes: BAABZL010000001_1_1142
   KEGG R01858; MetaNetX MNXR95613

14. NTP:pyruvate O2-phosphotransferase (rxn01667_c0), EC 2.7.1.40
   H+ + Phosphoenolpyruvate + NDP => Pyruvate + NTP  (cytosol)
   Genes: BAABZL010000001_1_1142
   KEGG R02320; MetaNetX MNXR107441

15. D-gluconate hydro-lyase (2-dehydro-3-deoxy-D-gluconate-forming) (rxn01121_c0), EC 4.2.1.140, 4.2.1.39
   GLCN => H2O + 2-keto-3-deoxygluconate  (cytosol)
   Genes: BAABZL010000001_1_1020 or BAABZL010000001_1_2177 or BAABZL010000001_1_5210 or BAABZL010000001_1_889
   MetaNetX MNXR107047

16. ATP:2-dehydro-3-deoxy-D-gluconate 6-phosphotransferase (rxn01123_c0), EC 2.7.1.178, 2.7.1.45
   ATP + 2-keto-3-deoxygluconate => H+ + ADP + 2-Keto-3-deoxy-6-phosphogluconate  (cytosol)
   Genes: BAABZL010000001_1_2452
   MetaNetX MNXR97216

17. ATP:2-dehydro-3-deoxy-D-gluconate 6-phosphotransferase (rxn15220_c0), EC 2.7.1.178, 2.7.1.45
   ATP + 2-keto-3-deoxygluconate => H+ + ADP + 2-Dehydro-3-deoxy-D-galactonate 6-phosphate  (cytosol)
   Genes: BAABZL010000001_1_2452

18. 3-Phospho-D-erythronate hydro-lyase (rxn02936_c0), EC 4.2.1.11
   3-Phospho-D-erythronate <=> H2O + Phosphoenol-4-deoxy-3-tetrulosonate  (cytosol)
   Genes: BAABZL010000001_1_1846
   KEGG R04206; MetaNetX MNXR108733

Genes: BAABZL010000001_1_1142, BAABZL010000001_1_1846, BAABZL010000001_1_3735, BAABZL010000001_1_5798, BAABZL010000001_1_3783, BAABZL010000001_1_1020, BAABZL010000001_1_2177, BAABZL010000001_1_5210, BAABZL010000001_1_889, BAABZL010000001_1_2452, BAABZL010000001_1_3465, BAABZL010000001_1_5319, BAABZL010000001_1_619, BAABZL010000001_1_896, BAABZL010000001_1_897